P2_B6 (Mvgnu/glyclact): Carbohydrate Metabolism
Organism: an organism or community that the file does not name
9 reactions and 8 genes.
The model file names no subsystems; reactions are grouped by the subsystem or pathway that their identifiers have in BiGG, VMH, KEGG or MetaCyc, so a group may be only a fragment of its pathway.

1. Arabino-3-hexulose-6-P Isomerase (AH6PI)
   D-Fructose 6-phosphate => Arabino-3-hexulose-6-P  (cytosol)
   Genes: PPNIJLAK_03273

2. Ribulose-5-P Synthetase (RU5PS)
   Arabino-3-hexulose-6-P => Formaldehyde + D-Ribulose 5-phosphate  (cytosol)
   Genes: PPNIJLAK_03272

3. Alpha-D-Glucose 1-epimerase (GLCE)
   D-Glucose <=> Beta-D-Glucose  (cytosol)

4. ATP D-glucose 6-phosphotransferase (GLCBPP)
   ATP + Beta-D-Glucose => ADP + Beta D glucose 6 phosphate + H+  (cytosol)
   Genes: PPNIJLAK_01991

5. Aldose 1-epimerase (GalMr), EC 5.1.3.3
   Alpha D-glucose <=> D-Glucose  (cytosol)
   Genes: PPNIJLAK_03118

6. Hexokinase (D-glucose:ATP) (HEX1_1)
   ATP + D-Glucose => ADP + D-Glucose 6-phosphate + H+  (cytosol)
   Genes: PPNIJLAK_01991

7. Salicylate NADH oxygen oxidoreductase 1-hydroxylating (SALCOD)
   2 H+ + NADH + O2 + Salicylate => Catechol + CO2 + H2O + NAD+  (cytosol)
   Genes: PPNIJLAK_01340

8. Catechol oxygen 2 3-oxidoreductasedecyclizing (CO23OC)
   Catechol + O2 => 2-Hydroxymuconate semialdehyde  (cytosol)
   Genes: PPNIJLAK_03326

9. Tagatose-6-phosphate kinase (T6PK)
   ATP + D-Tagatose 6-phosphate => ADP + D-Tagatose 1,6-biphosphate + H+  (cytosol)
   Genes: PPNIJLAK_00408 and PPNIJLAK_02294

Genes: PPNIJLAK_03273, PPNIJLAK_03326, PPNIJLAK_01991, PPNIJLAK_03118, PPNIJLAK_03272, PPNIJLAK_01340, PPNIJLAK_00408, PPNIJLAK_02294